# Pantothenate and CoA biosynthesis - Bifidobacterium adolescentis JCM 19861
KEGG pathway bfj00770
Organism: Bifidobacterium adolescentis JCM 19861 (Prokaryotes > Bacteria > Actinomycetota > Bifidobacterium)
Genes are placed on KEGG's reference pathway by orthology. The organism may not use every step.
Class: Metabolism > Metabolism of cofactors and vitamins

[Coenzyme A biosynthesis, pantothenate => CoA (module M00120, complete in this genome)]
Step 1: Pantothenate => D-4'-Phosphopantothenate. ATP + Pantothenate <=> ADP + D-4'-Phosphopantothenate (R03018, EC 2.7.1.33). Catalysed by type III pantothenate kinase: B19861_04630.
Step 2: D-4'-Phosphopantothenate => (R)-4'-Phosphopantothenoyl-L-cysteine. CTP + D-4'-Phosphopantothenate + L-Cysteine <=> CMP + Diphosphate + (R)-4'-Phosphopantothenoyl-L-cysteine (R04231, EC 6.3.2.5). Catalysed by phosphopantothenoylcysteine decarboxylase / phosphopantothenate---cysteine ligase: coaBC (B19861_04640).
Step 3: (R)-4'-Phosphopantothenoyl-L-cysteine => Pantetheine 4'-phosphate. (R)-4'-Phosphopantothenoyl-L-cysteine <=> Pantetheine 4'-phosphate + CO2 (R03269, EC 4.1.1.36). Catalysed by phosphopantothenoylcysteine decarboxylase / phosphopantothenate---cysteine ligase: coaBC.
Step 4: Pantetheine 4'-phosphate <=> Dephospho-CoA. ATP + Pantetheine 4'-phosphate <=> Diphosphate + Dephospho-CoA (R03035, EC 2.7.7.3). Catalysed by pantetheine-phosphate adenylyltransferase: coaD (B19861_02240).
Step 5: Dephospho-CoA => CoA. ATP + Dephospho-CoA <=> ADP + CoA (R00130, EC 2.7.1.24). Catalysed by dephospho-CoA kinase: coaE (B19861_07500).

[Further reactions]
- L-Valine <=> 3-Methyl-2-oxobutanoic acid. L-Valine + 2-Oxoglutarate <=> 3-Methyl-2-oxobutanoic acid + L-Glutamate (R01214, EC 2.6.1.42). Catalysed by branched-chain amino acid aminotransferase: B19861_08240.
- CoA + Apo-[acyl-carrier protein] => Acyl-carrier protein + Adenosine 3',5'-bisphosphate. CoA + Apo-[acyl-carrier protein] <=> Adenosine 3',5'-bisphosphate + Acyl-carrier protein (R01625, EC 2.7.8.7). Catalysed by holo-[acyl-carrier protein] synthase: B19861_02550.
- Pyruvate => (S)-2-Acetolactate. (S)-2-Acetolactate + CO2 <=> 2 Pyruvate (R00226, EC 2.2.1.6). Catalysed by acetolactate synthase I/II/III large subunit: B19861_02190; acetolactate synthase I/III small subunit: ilvN (B19861_02180).
- (S)-2-Acetolactate => (R)-2,3-Dihydroxy-3-methylbutanoate. (R)-2,3-Dihydroxy-3-methylbutanoate + NADP+ <=> (S)-2-Acetolactate + NADPH + H+ (R04439, EC 1.1.1.86). Catalysed by ketol-acid reductoisomerase: ilvC_1 (B19861_00720), ilvC_2 (B19861_00730).
- (R)-2,3-Dihydroxy-3-methylbutanoate => 3-Methyl-2-oxobutanoic acid. (R)-2,3-Dihydroxy-3-methylbutanoate <=> 3-Methyl-2-oxobutanoic acid + H2O (R04441, EC 4.2.1.9). Catalysed by dihydroxy-acid dehydratase: ilvD (B19861_05290).
- Pantetheine => Pantetheine 4'-phosphate. ATP + Pantetheine <=> ADP + Pantetheine 4'-phosphate (R02971, EC 2.7.1.33). Catalysed by type III pantothenate kinase: B19861_04630.
- N-((R)-Pantothenoyl)-L-cysteine => (R)-4'-Phosphopantothenoyl-L-cysteine. ATP + N-((R)-Pantothenoyl)-L-cysteine <=> ADP + (R)-4'-Phosphopantothenoyl-L-cysteine (R04391, EC 2.7.1.33). Catalysed by type III pantothenate kinase: B19861_04630.

[Modules complete in this genome]
- Valine/isoleucine biosynthesis, pyruvate => valine / 2-oxobutanoate => isoleucine (M00019)
- Coenzyme A biosynthesis, pantothenate => CoA (M00120)
